Gut microbiome atlas model msp_0392: Naphthalene degradation
Organism: Firmicutes bacterium CAG:238 (metagenomic species pangenome msp_0392)
8 reactions.
The model file names no subsystems; reactions are grouped by the subsystem or pathway that their identifiers have in BiGG, VMH, KEGG or MetaCyc, so a group may be only a fragment of its pathway.

1. naphthalene,NADH:oxygen oxidoreductase (1,2-hydroxylating) (rxn02125), EC 1.14.12.12
   NADH + O2 + H+ + Naphthalene => NAD + cis-1,2-Dihydronaphthalene-1,2-diol  (cytosol)

2. naphthalene,NADH:oxygen oxidoreductase (1,2-hydroxylating) (rxn04718), EC 1.14.12.12
   NADH + O2 + H+ + 1-Methylnaphthalene => NAD + cis-1,2-Dihydroxy-1,2-dihydro-8-methylnaphthalene  (cytosol)

3. alcohol:NAD+ oxidoreductase (rxn04726), EC 1.1.1.1
   NADH + H+ + 1-Naphthaldehyde => NAD + 1-Naphthalenemethanol  (cytosol)

4. alcohol:NAD+ oxidoreductase (rxn04736), EC 1.1.1.1
   NADH + H+ + 2-Naphthaldehyde => NAD + (2-Naphthyl)methanol  (cytosol)

5. naphthalene,NADH:oxygen oxidoreductase (1,2-hydroxylating) (rxn04739), EC 1.14.12.12
   NADH + O2 + H+ + (2-Naphthyl)methanol => NAD + cis-1,2-Dihydroxy-1,2-dihydro-7-hydroxymethylnaphthalene  (cytosol)

6. naphthalene,NADH:oxygen oxidoreductase (1,2-hydroxylating) (rxn04746), EC 1.14.12.12
   NADH + O2 + H+ + 2-Methylnaphthalene => NAD + cis-1,2-Dihydroxy-1,2-dihydro-7-methylnaphthalene  (cytosol)

7. rxn07523, EC 1.14.13.-
   NADH + O2 + H+ + SALC => H2O + NAD + Gentisate  (cytosol)

8. rxn07524, EC 1.14.13.-
   NADPH + O2 + H+ + SALC => H2O + NADP + Gentisate  (cytosol)